Glyoxylate and dicarboxylate metabolism in Lactobacillus helveticus
Subsystem of Lactobacillus helveticus strain D75 (Tjmoutinho/Lactobacillus), a genome-scale metabolic model of Lactobacillus helveticus. It holds 3 reactions and 5 genes.
The model file names no subsystems; reactions are grouped by the subsystem or pathway that their identifiers have in BiGG, VMH, KEGG or MetaCyc, so a group may be only a fragment of its pathway.

1. Glycolate:NADP+ oxidoreductase (rxn00324_c), EC 1.1.1.26, 1.1.1.79
   NADP + Glycolate <-> NADPH + Glyoxalate + H+  (cytosol)
   Genes: (1587__SBML_DOT2SBML_DOT__peg_._2918 or 1587__SBML_DOT2SBML_DOT__peg_._2919) and (1587__SBML_DOT2SBML_DOT__peg_._2918 or 1587__SBML_DOT2SBML_DOT__peg_._2919)

2. Glycolate:NAD+ oxidoreductase (rxn00512_c), EC 1.1.1.26, 1.1.1.29, 1.1.99.14
   NAD + Glycolate <-> NADH + Glyoxalate + H+  (cytosol)
   Genes: ((1587__SBML_DOT2SBML_DOT__peg_._2918 or 1587__SBML_DOT2SBML_DOT__peg_._2919) and (1587__SBML_DOT2SBML_DOT__peg_._2918 or 1587__SBML_DOT2SBML_DOT__peg_._2919)) or (1587__SBML_DOT2SBML_DOT__peg_._2918 or 1587__SBML_DOT2SBML_DOT__peg_._2919)

3. hydroxypyruvate carboxy-lyase (glycolaldehyde-forming) (rxn01014_c), EC 4.1.1.40
   H+ + Hydroxypyruvate <-> CO2 + Glycolaldehyde  (cytosol)
   Genes: 1587__SBML_DOT2SBML_DOT__peg_._1076 or 1587__SBML_DOT2SBML_DOT__peg_._336 or 1587__SBML_DOT2SBML_DOT__peg_._337